One subsystem of AGORA 1.03 Corynebacterium aurimucosum ATCC 700975, a genome-scale metabolic model of Corynebacterium aurimucosum ATCC 700975: 7 reactions and 5 genes.

- Acetyl-CoA + Butanoyl-CoA <-> 3-Oxohexanoyl-CoA + CoA in the cytosol. acetyl-CoA C-acyltransferase (butanoyl-CoA) (r) (EC 2.3.1.16, 2.3.1.9), encoded by (g.2212.peg.2471 or g.2212.peg.2232 or g.2212.peg.2293 or g.2212.peg.1139) or (g.2212.peg.2232 or g.2212.peg.2293 or g.2212.peg.2471).
- Acetyl-CoA + Hexanoyl-CoA (n-C6:0CoA) <-> 3-Oxooctanoyl-CoA + CoA in the cytosol. acetyl-CoA C-acyltransferase (hexanoyl-CoA) (r) (EC 2.3.1.9), encoded by g.2212.peg.1139 or g.2212.peg.2232 or g.2212.peg.2293 or g.2212.peg.2471.
- Acetyl-CoA + Octanoyl-CoA (n-C8:0CoA) <-> 3-Oxodecanoyl-CoA + CoA in the cytosol. acetyl-CoA C-acyltransferase (octanoyl-CoA) (r) (EC 2.3.1.16, 2.3.1.9), encoded by g.2212.peg.2471 or g.2212.peg.2293 or g.2212.peg.2232 or g.2212.peg.1139.
- Acetyl-CoA + Decanoyl-CoA (n-C10:0CoA) <-> 3-Oxododecanoyl-CoA + CoA in the cytosol. acetyl-CoA C-acyltransferase (decanoyl-CoA) (r) (EC 2.3.1.9), encoded by g.2212.peg.2293 or g.2212.peg.2232 or g.2212.peg.1139 or g.2212.peg.2471.
- Acetyl-CoA + Dodecanoyl-CoA (n-C12:0CoA) <-> 3-Oxotetradecanoyl-CoA + CoA in the cytosol. acetyl-CoA C-acyltransferase (dodecanoyl-CoA) (r) (EC 2.3.1.16, 2.3.1.9), encoded by g.2212.peg.2471 or g.2212.peg.1139 or g.2212.peg.2293 or g.2212.peg.2232.
- Acetyl-CoA + Tetradecanoyl-CoA (n-C14:0CoA) <-> 3-oxopalmitoyl-CoA(4-) + CoA in the cytosol. acetyl-CoA C-acyltransferase (tetradecanoyl-CoA) (r) (EC 2.3.1.155, 2.3.1.16, 2.3.1.9), encoded by g.2212.peg.2471 or g.2212.peg.1139 or g.2212.peg.2293 or g.2212.peg.2232.
- acyl carrier protein + Malonyl-CoA <-> CoA + Malonyl-[acyl-carrier protein] in the cytosol. Malonyl Coenzyme A-Acp Transacylase (EC 2.3.1.-, 2.3.1.0, 2.3.1.39), encoded by g.2212.peg.1911.

Genes: g.2212.peg.2471, g.2212.peg.2232, g.2212.peg.2293, g.2212.peg.1139, g.2212.peg.1911

Subsystem: Fatty acid oxidation